AGORA2 Streptococcus agalactiae STIR CD 14: Histidine metabolism
Organism: Streptococcus agalactiae STIR CD 14
12 reactions and 5 genes.

1. ATP phosphoribosyltransferase (ATPPRT), EC 2.4.2.17
   ATP + 5-Phospho-alpha-D-ribose 1-diphosphate => Diphosphate + 1-(5-Phosphoribosyl)-ATP  (cytosol)

2. phosphoribosyl-ATP pyrophosphatase (PRATPP), EC 3.6.1.31
   Water + 1-(5-Phosphoribosyl)-ATP => proton + Diphosphate + 1-(5-Phosphoribosyl)-AMP  (cytosol)

3. phosphoribosyl-AMP cyclohydrolase (PRAMPC), EC 3.5.4.19
   Water + 1-(5-Phosphoribosyl)-AMP => 1-(5-Phosphoribosyl)-5-[(5-phosphoribosylamino)methylideneamino]imidazole-4-carboxamide  (cytosol)

4. 1-(5-phosphoribosyl)-5-[(5-phosphoribosylamino)methylideneamino)imidazole-4-carboxamide isomerase (PRMICI), EC 5.3.1.16
   1-(5-Phosphoribosyl)-5-[(5-phosphoribosylamino)methylideneamino]imidazole-4-carboxamide <=> 5-[(5-phospho-1-deoxyribulos-1-ylamino)methylideneamino]-1-(5-phosphoribosyl)imidazole-4-carboxamide  (cytosol)

5. Imidazole-glycerol-3-phosphate synthase (IG3PS), EC 2.4.2.-
   L-glutamine + 5-[(5-phospho-1-deoxyribulos-1-ylamino)methylideneamino]-1-(5-phosphoribosyl)imidazole-4-carboxamide => 5-Amino-1-(5-Phospho-D-ribosyl)imidazole-4-carboxamide + D-erythro-1-(Imidazol-4-yl)glycerol 3-phosphate + L-glutamate + proton  (cytosol)

6. imidazoleglycerol-phosphate dehydratase (IGPDH), EC 4.2.1.19
   D-erythro-1-(Imidazol-4-yl)glycerol 3-phosphate => Water + 3-(Imidazol-4-yl)-2-oxopropyl phosphate  (cytosol)

7. Histidinol-phosphate aminotransferase (EC 2.6.1.9) (HSTPTr)
   2-Oxoglutarate + L-Histidinol phosphate <=> L-glutamate + 3-(Imidazol-4-yl)-2-oxopropyl phosphate  (cytosol)

8. formimidoylglutamase (FGLU), EC 3.5.3.8
   N-Formimidoyl-L-glutamate + Water + proton => Formamide + L-glutamate  (cytosol)
   Genes: SAG0124_RS116545

9. histidinol-phosphatase (HISTP), EC 3.1.3.15
   Water + L-Histidinol phosphate => L-Histidinol + hydrogenphosphate  (cytosol)
   Genes: 1154848.3.462_11.peg

10. histidinol dehydrogenase (HISTD), EC 1.1.1.23
   Water + L-Histidinol + 2 Nicotinamide adenine dinucleotide => 3 proton + L-histidine + 2 Nicotinamide adenine dinucleotide - reduced  (cytosol)

11. Histidine Decarboxylase (HISDC), EC 4.1.1.22, 4.1.1.28
   proton + L-histidine => Carbon dioxide + Histamine  (cytosol)
   Genes: SAG0124_RS115595 or WP_000019267.1

12. N-Formyl-L-aspartate amidohydrolase (NFASPAH)
   Water + N-Formyl-L-aspartate <=> L-aspartate + Formate  (cytosol)
   Genes: SAG0124_RS112900

Genes: SAG0124_RS116545, SAG0124_RS115595, WP_000019267.1, 1154848.3.462_11.peg, SAG0124_RS112900